LPlantarum (Anna-cell/mimeco): PWY-8425
Organism: an organism or community that the file does not name
11 reactions and 1 gene.

- 2 Acetyl-CoA ⇌ CoA + Acetoacetyl-CoA in the cytosol. Acetyl-CoA:acetyl-CoA C-acetyltransferase (EC 2.3.1.16, 2.3.1.9), no gene assigned.
- H+ + NADPH + Acetoacetyl-CoA → NADP + (R)-3-Hydroxybutanoyl-CoA in the cytosol. (R)-3-Hydroxybutanoyl-CoA:NADP+ oxidoreductase (EC 1.1.1.36), encoded by WP_003644334.1.
- 2 H+ + NADPH + Acetoacetyl-CoA → NADP + 3-Hydroxybutanoyl-CoA in the cytosol. (S)-3-Hydroxybutanoyl-CoA:NADP+ oxidoreductase (EC 1.1.1.36), encoded by WP_003644334.1.
- NAD + M_3_Hydroxybutyryl_CoA ⇌ 2 H+ + NADH + Acetoacetyl-CoA in the cytosol. 3_Hydroxybutyryl_CoA_reductase (EC 1.1.1.36), encoded by WP_003644334.1.
- Acetyl-CoA + Butyryl-CoA ⇌ CoA + 3-Oxohexanoyl-CoA in the cytosol. butanoyl-CoA:acetyl-CoA C-butanoyltransferase (EC 2.3.1.16, 2.3.1.9), no gene assigned.
- H+ + NADPH + 3-Oxohexanoyl-CoA ⇌ NADP + (R)-Hydroxyhexanoyl-CoA in the cytosol. (3R)-3-Hydroxyacyl-CoA:NADP+ oxidoreductase (EC 1.1.1.36), encoded by WP_003644334.1.
- NADP + (R)-3-Hydroxyacyl-CoA ⇌ H+ + NADPH + 3-Oxoacyl-CoA in the cytosol. (3R)-3-Hydroxyacyl-CoA:NADP+ oxidoreductase (EC 1.1.1.36), encoded by WP_003644334.1.
- H+ + NADPH + 3-Oxodecanoyl-CoA ⇌ NADP + (R)-Hydroxydecanoyl-CoA in the cytosol. (3R)-3-Hydroxyacyl-CoA:NADP+ oxidoreductase (EC 1.1.1.36), encoded by WP_003644334.1.
- H+ + NADPH + 3-Oxododecanoyl-CoA ⇌ NADP + (R)-3-Hydroxydodecanoyl-CoA in the cytosol. (R)-Hydroxyacyl-CoA:NADP oxidoreductase (EC 1.1.1.36), encoded by WP_003644334.1.
- H+ + NADPH + 3-Oxotetradecanoyl-CoA ⇌ NADP + (R)-3-hydroxytetradecanoyl-coa in the cytosol. (3R)-3-Hydroxyacyl-CoA:NADP+ oxidoreductase (EC 1.1.1.36), encoded by WP_003644334.1.
- H+ + NADPH + 3-Oxooctanoyl-CoA ⇌ NADP + (R)-Hydroxyoctanoyl-CoA in the cytosol. (3R)-3-Hydroxyacyl-CoA:NADP+ oxidoreductase (EC 1.1.1.36), encoded by WP_003644334.1.